A KEGG organism pathway
Organism: Pseudomonas sp. TCU-HL1 (Prokaryotes > Bacteria > other Gammaproteobacteria > Pseudomonas)
Genes are placed on KEGG's reference pathway by orthology. The organism may not use every step.

Reaction sequence 1:
1. GTP => Formamidopyrimidine nucleoside triphosphate. GTP + H2O <=> Formamidopyrimidine nucleoside triphosphate (R00428, EC 3.5.4.16). Catalysed by GTP cyclohydrolase IA: THL1_4765, THL1_3701; GTP cyclohydrolase IB: THL1_5728.
2. Formamidopyrimidine nucleoside triphosphate => 2,5-Diaminopyrimidine nucleoside triphosphate. Formamidopyrimidine nucleoside triphosphate + H2O <=> 2,5-Diaminopyrimidine nucleoside triphosphate + Formate (R05046, EC 3.5.4.16). Catalysed by GTP cyclohydrolase IA: THL1_4765, THL1_3701; GTP cyclohydrolase IB: THL1_5728.
3. 2,5-Diaminopyrimidine nucleoside triphosphate <=> 2,5-Diamino-6-(5'-triphosphoryl-3',4'-trihydroxy-2'-oxopentyl)-amino-4-oxopyrimidine (R05048, EC 3.5.4.16). Catalysed by GTP cyclohydrolase IA: THL1_4765, THL1_3701; GTP cyclohydrolase IB: THL1_5728.
4. 2,5-Diamino-6-(5'-triphosphoryl-3',4'-trihydroxy-2'-oxopentyl)-amino-4-oxopyrimidine => 7,8-Dihydroneopterin 3'-triphosphate. 7,8-Dihydroneopterin 3'-triphosphate + H2O <=> 2,5-Diamino-6-(5'-triphosphoryl-3',4'-trihydroxy-2'-oxopentyl)-amino-4-oxopyrimidine (R04639, EC 3.5.4.16). Catalysed by GTP cyclohydrolase IA: THL1_4765, THL1_3701; GTP cyclohydrolase IB: THL1_5728.
5. 7,8-Dihydroneopterin 3'-triphosphate => 6-Carboxy-5,6,7,8-tetrahydropterin. 7,8-Dihydroneopterin 3'-triphosphate + H2O <=> 6-Carboxy-5,6,7,8-tetrahydropterin + Acetaldehyde + Triphosphate (R09959, EC 4.1.2.50). Catalysed by 6-pyruvoyltetrahydropterin/6-carboxytetrahydropterin synthase: THL1_3408.
6. 6-Carboxy-5,6,7,8-tetrahydropterin => 7-Carboxy-7-carbaguanine. 6-Carboxy-5,6,7,8-tetrahydropterin <=> 7-Carboxy-7-carbaguanine + Ammonia (R10002, EC 4.3.99.3). Catalysed by 7-carboxy-7-deazaguanine synthase: THL1_4460.
7. 7-Carboxy-7-carbaguanine => 7-Cyano-7-carbaguanine. 2 ATP + Ammonia + 7-Carboxy-7-carbaguanine <=> 2 AMP + 2 Diphosphate + 7-Cyano-7-carbaguanine (R09978, EC 6.3.4.20). Catalysed by 7-cyano-7-deazaguanine synthase: THL1_4459.
8. 7-Cyano-7-carbaguanine => 7-Aminomethyl-7-carbaguanine. 7-Aminomethyl-7-carbaguanine + 2 NADP+ <=> 7-Cyano-7-carbaguanine + 2 NADPH + 2 H+ (R07605, EC 1.7.1.13). Catalysed by 7-cyano-7-deazaguanine reductase: THL1_3326.

Reaction sequence 2:
1. GTP => (8S)-3',8-Cyclo-7,8-dihydroguanosine 5'-triphosphate. GTP + S-Adenosyl-L-methionine + Reduced acceptor <=> (8S)-3',8-Cyclo-7,8-dihydroguanosine 5'-triphosphate + 5'-Deoxyadenosine + L-Methionine + Acceptor (R09394, EC 4.1.99.22). Catalysed by GTP 3',8-cyclase: THL1_1902, THL1_3740.
2. (8S)-3',8-Cyclo-7,8-dihydroguanosine 5'-triphosphate => Precursor Z. (8S)-3',8-Cyclo-7,8-dihydroguanosine 5'-triphosphate + H2O <=> Precursor Z + Diphosphate (R11372, EC 4.6.1.17). Catalysed by cyclic pyranopterin monophosphate synthase: THL1_1272.
3. Precursor Z => Molybdopterin. Precursor Z + 2 Thiocarboxy-[sulfur-carrier protein] <=> Molybdopterin + 2 Sulfur-carrier protein (R09395, EC 2.8.1.12). Catalysed by molybdopterin synthase catalytic subunit: THL1_1274.
4. Molybdopterin => Adenylated molybdopterin. ATP + Molybdopterin <=> Diphosphate + Adenylated molybdopterin (R09726, EC 2.7.7.75). Catalysed by molybdopterin adenylyltransferase: THL1_2109.
5. Adenylated molybdopterin => Molybdoenzyme molybdenum cofactor. Adenylated molybdopterin + Molybdate <=> Molybdoenzyme molybdenum cofactor + AMP + H2O (R09735, EC 2.10.1.1). Catalysed by molybdopterin molybdotransferase: THL1_2110.

Reaction sequence 3 (genes listed for only part of it):
1. GTP => Formamidopyrimidine nucleoside triphosphate. Reaction R00428 (THL1_4765, THL1_3701, THL1_5728), as in step 1 of reaction sequence 1.
2. Formamidopyrimidine nucleoside triphosphate => 2,5-Diaminopyrimidine nucleoside triphosphate. Reaction R05046 (THL1_4765, THL1_3701, THL1_5728), as in step 2 of reaction sequence 1.
3. 2,5-Diaminopyrimidine nucleoside triphosphate => 2,5-Diamino-6-(5'-triphosphoryl-3',4'-trihydroxy-2'-oxopentyl)-amino-4-oxopyrimidine. Reaction R05048 (THL1_4765, THL1_3701, THL1_5728), as in step 3 of reaction sequence 1.
4. 2,5-Diamino-6-(5'-triphosphoryl-3',4'-trihydroxy-2'-oxopentyl)-amino-4-oxopyrimidine => 7,8-Dihydroneopterin 3'-triphosphate. Reaction R04639 (THL1_4765, THL1_3701, THL1_5728), as in step 4 of reaction sequence 1.
5. 7,8-Dihydroneopterin 3'-triphosphate => Dihydroneopterin phosphate. Reaction R04638. No gene is listed for this step.
6. Dihydroneopterin phosphate => 7,8-Dihydroneopterin. Reaction R04621. No gene is listed for this step.
7. 7,8-Dihydroneopterin => 6-(Hydroxymethyl)-7,8-dihydropterin. 7,8-Dihydroneopterin <=> Glycolaldehyde + 6-(Hydroxymethyl)-7,8-dihydropterin (R03504, EC 4.1.2.25). Catalysed by 7,8-dihydroneopterin aldolase/epimerase/oxygenase: THL1_508.
8. 6-(Hydroxymethyl)-7,8-dihydropterin => 6-Hydroxymethyl-7,8-dihydropterin diphosphate. ATP + 6-(Hydroxymethyl)-7,8-dihydropterin <=> AMP + 6-Hydroxymethyl-7,8-dihydropterin diphosphate (R03503, EC 2.7.6.3). Catalysed by 2-amino-4-hydroxy-6-hydroxymethyldihydropteridine diphosphokinase: THL1_509, THL1_4901.
9. From the product of step 7: 6-(Hydroxymethyl)-7,8-dihydropterin => Dihydropteroate. 6-(Hydroxymethyl)-7,8-dihydropterin + 4-Aminobenzoate <=> Dihydropteroate + H2O (R03066, EC 2.5.1.15). Catalysed by dihydropteroate synthase: THL1_4925.
10. From the product of step 8: 6-Hydroxymethyl-7,8-dihydropterin diphosphate => Dihydropteroate. 6-Hydroxymethyl-7,8-dihydropterin diphosphate + 4-Aminobenzoate <=> Diphosphate + Dihydropteroate (R03067, EC 2.5.1.15). Catalysed by dihydropteroate synthase: THL1_4925.
11. Dihydropteroate => Dihydrofolate. ATP + Dihydropteroate + L-Glutamate <=> ADP + Orthophosphate + Dihydrofolate (R02237, EC 6.3.2.12, 6.3.2.17). Catalysed by dihydrofolate synthase / folylpolyglutamate synthase: THL1_2027.
12. Dihydrofolate <=> Tetrahydrofolate. Tetrahydrofolate + NAD+ <=> Dihydrofolate + NADH + H+ (R00936, EC 1.5.1.3). Catalysed by dihydrofolate reductase: THL1_204; dihydromonapterin reductase / dihydrofolate reductase: THL1_4764. Alternatively: Tetrahydrofolate + NADP+ <=> Dihydrofolate + NADPH + H+ (R00939, EC 1.5.1.3). Catalysed by dihydrofolate reductase: THL1_204; dihydromonapterin reductase / dihydrofolate reductase: THL1_4764.

Further reactions:
GTP => 2,5-Diamino-6-(5-phospho-D-ribosylamino)pyrimidin-4(3H)-one. GTP + 4 H2O <=> Formate + 2,5-Diamino-6-(5-phospho-D-ribosylamino)pyrimidin-4(3H)-one + 2 Orthophosphate (R00425, EC 3.5.4.25). Catalysed by GTP cyclohydrolase II: THL1_4160, THL1_777; 3,4-dihydroxy 2-butanone 4-phosphate synthase / GTP cyclohydrolase II: THL1_4161, THL1_771, THL1_1307, THL1_1457.
7,8-Dihydroneopterin 3'-triphosphate => 6-Pyruvoyltetrahydropterin. 7,8-Dihydroneopterin 3'-triphosphate <=> 6-Pyruvoyltetrahydropterin + Triphosphate (R04286, EC 4.2.3.12). Catalysed by 6-pyruvoyltetrahydropterin/6-carboxytetrahydropterin synthase: THL1_3408.
7,8-Dihydroneopterin 3'-triphosphate <=> 7,8-Dihydromonapterin 3'-triphosphate (R11082, EC 5.1.99.7). Catalysed by D-erythro-7,8-dihydroneopterin triphosphate epimerase: THL1_4766.
7,8-Dihydroneopterin => 7,8-Dihydroxanthopterin. 7,8-Dihydroneopterin + Oxygen <=> 7,8-Dihydroxanthopterin + Formate + Glycolaldehyde (R11037, EC 1.13.11.81). Catalysed by 7,8-dihydroneopterin aldolase/epimerase/oxygenase: THL1_508.
7,8-Dihydroneopterin <=> 7,8-Dihydromonapterin (R11073, EC 5.1.99.8). Catalysed by 7,8-dihydroneopterin aldolase/epimerase/oxygenase: THL1_508.
7,8-Dihydromonapterin => 5,6,7,8-Tetrahydromonapterin. 5,6,7,8-Tetrahydromonapterin + NADP+ <=> 7,8-Dihydromonapterin + NADPH + H+ (R11019, EC 1.5.1.50). Catalysed by dihydromonapterin reductase / dihydrofolate reductase: THL1_4764.
Dihydrofolate <=> Folate. Dihydrofolate + NAD+ <=> Folate + NADH + H+ (R02235, EC 1.5.1.3). Catalysed by dihydrofolate reductase: THL1_204.
Folate => Tetrahydrofolate. Tetrahydrofolate + 2 NAD+ <=> Folate + 2 NADH + 2 H+ (R00937, EC 1.5.1.3). Catalysed by dihydrofolate reductase: THL1_204.
Tetrahydrofolate <=> THF-L-glutamate. ATP + Tetrahydrofolate + L-Glutamate <=> ADP + Orthophosphate + THF-L-glutamate (R00942, EC 6.3.2.17). Catalysed by dihydrofolate synthase / folylpolyglutamate synthase: THL1_2027.
Folate => Tetrahydrofolate. Tetrahydrofolate + 2 NADP+ <=> Folate + 2 NADPH + 2 H+ (R00940, EC 1.5.1.3). Catalysed by dihydrofolate reductase: THL1_204.
Dihydrofolate <=> Folate. Dihydrofolate + NADP+ <=> Folate + NADPH + H+ (R02236, EC 1.5.1.3). Catalysed by dihydrofolate reductase: THL1_204.
Tetrahydrobiopterin => 4a-Hydroxytetrahydrobiopterin. L-Phenylalanine + Tetrahydrobiopterin + Oxygen <=> L-Tyrosine + 4a-Hydroxytetrahydrobiopterin (R07211, EC 1.14.16.1). Catalysed by phenylalanine-4-hydroxylase: THL1_1675.
4a-Hydroxytetrahydrobiopterin => Dihydrobiopterin. 4a-Hydroxytetrahydrobiopterin <=> Dihydrobiopterin + H2O (R04734, EC 4.2.1.96). Catalysed by 4a-hydroxytetrahydrobiopterin dehydratase: THL1_1674.
7,8-Dihydrobiopterin => Tetrahydrobiopterin. Tetrahydrobiopterin + NADP+ <=> 7,8-Dihydrobiopterin + NADPH + H+ (R11765, EC 1.5.1.3). Catalysed by dihydrofolate reductase: THL1_204.
Molybdoenzyme molybdenum cofactor => Guanylyl molybdenum cofactor. Molybdoenzyme molybdenum cofactor + GTP <=> Guanylyl molybdenum cofactor + Diphosphate (R11581, EC 2.7.7.77). Catalysed by molybdenum cofactor guanylyltransferase: THL1_2108.
Molybdoenzyme molybdenum cofactor => Cytidylyl molybdenum cofactor. Molybdoenzyme molybdenum cofactor + CTP <=> Cytidylyl molybdenum cofactor + Diphosphate (R11582, EC 2.7.7.76). Catalysed by molybdenum cofactor cytidylyltransferase: THL1_931.
Chorismate => 4-Amino-4-deoxychorismate. Chorismate + L-Glutamine <=> 4-Amino-4-deoxychorismate + L-Glutamate (R01716, EC 2.6.1.85). Catalysed by para-aminobenzoate synthetase component I: THL1_2371.
4-Amino-4-deoxychorismate => 4-Aminobenzoate. 4-Amino-4-deoxychorismate <=> 4-Aminobenzoate + Pyruvate (R05553, EC 4.1.3.38). Catalysed by 4-amino-4-deoxychorismate lyase: THL1_3770.
THF-polyglutamate <=> THF-polyglutamate. ATP + THF-polyglutamate(n) + L-Glutamate <=> ADP + Orthophosphate + THF-polyglutamate(n+1) (R04241, EC 6.3.2.17). Catalysed by dihydrofolate synthase / folylpolyglutamate synthase: THL1_2027.

The pathway described above: Folate biosynthesis - Pseudomonas sp. TCU-HL1
KEGG pathway pset00790
Class: Metabolism > Metabolism of cofactors and vitamins

Modules complete in this genome:
Molybdenum cofactor biosynthesis, GTP => molybdenum cofactor (M00880)
PreQ1 biosynthesis, GTP => 7-Aminomethyl-7-deazaguanine (M00988)
